One subsystem of ARA (lmarmiesse/TIMViz), a genome-scale metabolic model of Arabidopsis thaliana: 10 reactions and 26 genes.

1. RXNQT-4346
   2-oxo-7-methylthioheptanoate + Amino-Acids-20 → 2-Oxo-carboxylates + trihomomethionine  (cytosol)

2. RXNQT-4310
   2 H+ + 2 oxygen + 2 NADPH + trihomomethionine → 3 H2O + 6-methylthiohexanaldoxime + 2 NADP+ + CO2  (cytosol)
   Genes: CYP79F1 [AT1G16410]

3. RXN-11416
   6-methylthiohexanaldoxime + NADP+ → H+ + NADPH + 6-methylthiohexanonitrile oxide  (cytosol)
   Genes: CYP83A1 [AT4G13770]

4. RXN-11424
   6-methylthiohexanonitrile oxide + glutathione → 6-methylthiohexylhydroximoyl-glutathione  (cytosol)

5. RXN-11432
   H2O + 6-methylthiohexylhydroximoyl-glutathione → 6-methylthiohexylhydroximoyl-cysteinylglycine + L-glutamate  (cytosol)

6. RXN-11440
   H2O + 6-methylthiohexylhydroximoyl-cysteinylglycine → L-seryl-glycine + 6-methylthiohexylhydroximate  (cytosol)
   Genes: TAT7 [AT5G53970] or AT5G36160 or AT4G28420 or AT4G28410 or TAT3 [AT2G24850] or GQT-2692 or GQT-2467 or SUR1 [AT2G20610]

7. RXNQT-4325, EC 2.4.1.195
   UDP-D-glucose + 6-methylthiohexylhydroximate → H+ + UDP + 5-methylthiopentyldesulfoglucosinolate  (cytosol)
   Genes: UGT74F1 [AT2G43840] or UGT74F2 [AT2G43820] or GQT-3343 or GQT-3537 or UGT74B1 [AT1G24100]

8. RXNQT-4330
   5-methylthiopentyldesulfoglucosinolate + phosphoadenosine-5'-phosphosulfate → H+ + adenosine 3',5'-bisphosphate + 5-methylthiopentylglucosinolate  (cytosol)
   Genes: SOT18 [AT1G74090] or SOT17 [AT1G18590] or SOT16 [AT1G74100]

9. RXNQT-4335
   5-methylthiopentylglucosinolate → 5-methylsulfinylpentyl glucosinolate  (cytosol)
   Genes: AT5G61290 or AT5G07800 or AT1G63390 or FMO GS-OX5 [AT1G12140] or FMO GS-OX4 [AT1G62570] or FMO GS-OX3 [AT1G62560] or FMO GS-OX2 [AT1G62540] or FMO GS-OX1 [AT1G65860]

10. RXNQT-4344
   5-methylsulfinylpentyl glucosinolate → 4-pentenylglucosinolate  (cytosol)

Genes: CYP79F1, UGT74F1, UGT74F2, GQT-3343, GQT-3537, UGT74B1, SOT18, SOT17, SOT16, AT5G61290, AT5G07800, AT1G63390, FMO GS-OX5, FMO GS-OX4, FMO GS-OX3, FMO GS-OX2, FMO GS-OX1, TAT7, AT5G36160, AT4G28420, AT4G28410, TAT3, GQT-2692, GQT-2467, SUR1, CYP83A1

Subsystem: glucosinolate biosynthesis from trihomomethionine